# Aminoacyl-tRNA biosynthesis - Rickettsia prowazekii NMRC Madrid E
KEGG pathway rpn00970
Organism: Rickettsia prowazekii NMRC Madrid E (Prokaryotes > Bacteria > Alphaproteobacteria > Rickettsia)
Derived from the reference map by orthology, which does not show that the pathway is active here.
Class: Genetic Information Processing > Translation

## Reactions
  L-Tyrosine => L-Tyrosyl-tRNA(Tyr). ATP + L-Tyrosine + tRNA(Tyr) <=> AMP + Diphosphate + L-Tyrosyl-tRNA(Tyr) (R02918, EC 6.1.1.1). Catalysed by tyrosyl-tRNA synthetase: H374_5090.
  L-Alanine => L-Alanyl-tRNA. ATP + L-Alanine + tRNA(Ala) <=> AMP + Diphosphate + L-Alanyl-tRNA (R03038, EC 6.1.1.7). Catalysed by alanyl-tRNA synthetase: H374_1850.
  L-Arginine => L-Arginyl-tRNA(Arg). ATP + L-Arginine + tRNA(Arg) <=> AMP + Diphosphate + L-Arginyl-tRNA(Arg) (R03646, EC 6.1.1.19). Catalysed by arginyl-tRNA synthetase: H374_910.
  L-Asparaginyl-tRNA(Asn) => L-Aspartyl-tRNA(Asn). L-Asparaginyl-tRNA(Asn) + L-Glutamate + Orthophosphate + ADP <=> L-Aspartyl-tRNA(Asn) + L-Glutamine + ATP + H2O (R04212, EC 6.3.5.6). Catalysed by aspartyl-tRNA(Asn)/glutamyl-tRNA(Gln) amidotransferase subunit A: H374_20; aspartyl-tRNA(Asn)/glutamyl-tRNA(Gln) amidotransferase subunit B: H374_30; aspartyl-tRNA(Asn)/glutamyl-tRNA(Gln) amidotransferase subunit C: H374_10.
  L-Cysteine => L-Cysteinyl-tRNA(Cys). ATP + L-Cysteine + tRNA(Cys) <=> AMP + Diphosphate + L-Cysteinyl-tRNA(Cys) (R03650, EC 6.1.1.16). Catalysed by cysteinyl-tRNA synthetase: H374_720.
  Glutaminyl-tRNA => L-Glutamyl-tRNA(Gln). Glutaminyl-tRNA + L-Glutamate + Orthophosphate + ADP <=> L-Glutamyl-tRNA(Gln) + L-Glutamine + ATP + H2O (R03905, EC 6.3.5.7). Catalysed by aspartyl-tRNA(Asn)/glutamyl-tRNA(Gln) amidotransferase subunit A: H374_20; aspartyl-tRNA(Asn)/glutamyl-tRNA(Gln) amidotransferase subunit B: H374_30; aspartyl-tRNA(Asn)/glutamyl-tRNA(Gln) amidotransferase subunit C: H374_10.
  Glycine => Glycyl-tRNA(Gly). ATP + Glycine + tRNA(Gly) <=> AMP + Diphosphate + Glycyl-tRNA(Gly) (R03654, EC 6.1.1.14). Catalysed by glycyl-tRNA synthetase alpha chain: H374_1910; glycyl-tRNA synthetase beta chain: H374_1920.
  L-Histidine => L-Histidyl-tRNA(His). ATP + L-Histidine + tRNA(His) <=> AMP + Diphosphate + L-Histidyl-tRNA(His) (R03655, EC 6.1.1.21). Catalysed by histidyl-tRNA synthetase: H374_7720.
  L-Isoleucine => L-Isoleucyl-tRNA(Ile). ATP + L-Isoleucine + tRNA(Ile) <=> AMP + Diphosphate + L-Isoleucyl-tRNA(Ile) (R03656, EC 6.1.1.5). Catalysed by isoleucyl-tRNA synthetase: H374_4390.
  L-Leucine => L-Leucyl-tRNA. ATP + L-Leucine + tRNA(Leu) <=> AMP + Diphosphate + L-Leucyl-tRNA (R03657, EC 6.1.1.4). Catalysed by leucyl-tRNA synthetase: H374_6500.
  L-Lysine => L-Lysyl-tRNA. ATP + L-Lysine + tRNA(Lys) <=> AMP + Diphosphate + L-Lysyl-tRNA (R03658, EC 6.1.1.6). Catalysed by lysyl-tRNA synthetase, class I: H374_7030.
  L-Methionine => L-Methionyl-tRNA. ATP + L-Methionine + tRNA(Met) <=> AMP + Diphosphate + L-Methionyl-tRNA (R03659, EC 6.1.1.10). Catalysed by methionyl-tRNA synthetase: H374_3710.
  L-Methionyl-tRNA + 10-Formyltetrahydrofolate <=> Tetrahydrofolate + N-Formylmethionyl-tRNA (R03940, EC 2.1.2.9). Catalysed by methionyl-tRNA formyltransferase: H374_8830.
  L-Phenylalanine => L-Phenylalanyl-tRNA(Phe). ATP + L-Phenylalanine + tRNA(Phe) <=> AMP + Diphosphate + L-Phenylalanyl-tRNA(Phe) (R03660, EC 6.1.1.20). Catalysed by phenylalanyl-tRNA synthetase alpha chain: H374_6540; phenylalanyl-tRNA synthetase beta chain: H374_6530.
  L-Proline => L-Prolyl-tRNA(Pro). ATP + L-Proline + tRNA(Pro) <=> AMP + Diphosphate + L-Prolyl-tRNA(Pro) (R03661, EC 6.1.1.15). Catalysed by prolyl-tRNA synthetase: H374_6910.
  L-Serine => L-Seryl-tRNA(Ser). ATP + L-Serine + tRNA(Ser) <=> AMP + Diphosphate + L-Seryl-tRNA(Ser) (R03662, EC 6.1.1.11). Catalysed by seryl-tRNA synthetase: H374_2630.
  L-Threonine => L-Threonyl-tRNA(Thr). ATP + L-Threonine + tRNA(Thr) <=> AMP + Diphosphate + L-Threonyl-tRNA(Thr) (R03663, EC 6.1.1.3). Catalysed by threonyl-tRNA synthetase: H374_8710.
  L-Tryptophan => L-Tryptophanyl-tRNA(Trp). ATP + L-Tryptophan + tRNA(Trp) <=> AMP + Diphosphate + L-Tryptophanyl-tRNA(Trp) (R03664, EC 6.1.1.2). Catalysed by tryptophanyl-tRNA synthetase: H374_6000.
  L-Valine => L-Valyl-tRNA(Val). ATP + L-Valine + tRNA(Val) <=> AMP + Diphosphate + L-Valyl-tRNA(Val) (R03665, EC 6.1.1.9). Catalysed by valyl-tRNA synthetase: H374_3670.
  L-Aspartate => L-Aspartyl-tRNA(Asp). tRNA(Asp) + L-Aspartate + ATP <=> L-Aspartyl-tRNA(Asp) + Diphosphate + AMP (R05577, EC 6.1.1.12). Catalysed by aspartyl-tRNA synthetase: H374_110.
  L-Glutamate => L-Glutamyl-tRNA(Glu). tRNA(Glu) + L-Glutamate + ATP <=> L-Glutamyl-tRNA(Glu) + Diphosphate + AMP (R05578, EC 6.1.1.17). Catalysed by glutamyl-tRNA synthetase: H374_4320, H374_7520.
  L-Serine => L-Seryl-tRNA(Sec). ATP + L-Serine + tRNA(Sec) <=> AMP + Diphosphate + L-Seryl-tRNA(Sec) (R08218, EC 6.1.1.11). Catalysed by seryl-tRNA synthetase: H374_2630.

## Other genes on the map
  H374_t90: tRNA-Ala [K14218]
  H374_t100: tRNA-Ala [K14218]
  H374_t230: tRNA-Arg [K14219]
  H374_t200: tRNA-Arg [K14219]
  H374_t40: tRNA-Arg [K14219]
  H374_t160: tRNA-Asn [K14220]
  H374_t210: tRNA-Asp [K14221]
  H374_t170: tRNA-Cys [K14222]
  H374_t110: tRNA-Gln [K14223]
  H374_t300: tRNA-Glu [K14224]
  H374_t70: tRNA-Gly [K14225]
  H374_t250: tRNA-Gly [K14225]
  H374_t270: tRNA-His [K14226]
  H374_t190: tRNA-Ile [K14227]
  H374_t260: tRNA-Leu [K14228]
  H374_t30: tRNA-Leu [K14228]
  H374_t240: tRNA-Leu [K14228]
  H374_t180: tRNA-Lys [K14229]
  H374_t150: tRNA-Met [K14230]
  H374_t320: tRNA-Met [K14230]
  H374_t50: tRNA-Met [K14230]
  H374_t10: tRNA-Phe [K14231]
  H374_t290: tRNA-Pro [K14232]
  H374_t280: tRNA-Ser [K14233]
  H374_t120: tRNA-Ser [K14233]
  H374_t130: tRNA-Ser [K14233]
  H374_t140: tRNA-Thr [K14234]
  H374_t310: tRNA-Thr [K14234]
  H374_t20: tRNA-Thr [K14234]
  H374_t330: tRNA-Trp [K14235]
  H374_t60: tRNA-Tyr [K14236]
  H374_t220: tRNA-Val [K14237]
  H374_t80: tRNA-Val [K14237]
